Pathway: Biosynthesis of amino acids - Paludibacter propionicigenes
KEGG pathway ppn01230
Organism: Paludibacter propionicigenes (Prokaryotes > Bacteria > Bacteroidota > Paludibacter)
The steps and any description are KEGG's general ones. This genome's genes are matched to them by orthology.
Class: Pathway map

## Valine/isoleucine biosynthesis, pyruvate => valine / 2-oxobutanoate => isoleucine (module M00019, complete in this genome)
1) Pyruvate => (S)-2-Acetolactate. (S)-2-Acetolactate + CO2 <=> 2 Pyruvate (R00226, EC 2.2.1.6). Catalysed by acetolactate synthase I/II/III large subunit: Palpr_0137; acetolactate synthase I/III small subunit: Palpr_0138.
2) (S)-2-Acetolactate <=> 3-Hydroxy-3-methyl-2-oxobutanoic acid (R05071, EC 1.1.1.86). Catalysed by ketol-acid reductoisomerase: Palpr_0140.
3) 3-Hydroxy-3-methyl-2-oxobutanoic acid => (R)-2,3-Dihydroxy-3-methylbutanoate. (R)-2,3-Dihydroxy-3-methylbutanoate + NADP+ <=> 3-Hydroxy-3-methyl-2-oxobutanoic acid + NADPH + H+ (R04440, EC 1.1.1.86). Catalysed by ketol-acid reductoisomerase: Palpr_0140.
- Alternative to steps 2-3: (S)-2-Acetolactate => (R)-2,3-Dihydroxy-3-methylbutanoate. (R)-2,3-Dihydroxy-3-methylbutanoate + NADP+ <=> (S)-2-Acetolactate + NADPH + H+ (R04439, EC 1.1.1.86). Catalysed by ketol-acid reductoisomerase: Palpr_0140.
4) (R)-2,3-Dihydroxy-3-methylbutanoate => 3-Methyl-2-oxobutanoic acid. (R)-2,3-Dihydroxy-3-methylbutanoate <=> 3-Methyl-2-oxobutanoic acid + H2O (R04441, EC 4.2.1.9). Catalysed by dihydroxy-acid dehydratase: Palpr_0136.
5) 3-Methyl-2-oxobutanoic acid <=> L-Valine. L-Valine + 2-Oxoglutarate <=> 3-Methyl-2-oxobutanoic acid + L-Glutamate (R01214, EC 2.6.1.42). Catalysed by branched-chain amino acid aminotransferase: Palpr_1511.
6) New starting compound: 2-Oxobutanoate => (S)-2-Aceto-2-hydroxybutanoate. Pyruvate + 2-Oxobutanoate <=> (S)-2-Aceto-2-hydroxybutanoate + CO2 (R08648, EC 2.2.1.6). Catalysed by acetolactate synthase I/II/III large subunit: Palpr_0137; acetolactate synthase I/III small subunit: Palpr_0138.
7) (S)-2-Aceto-2-hydroxybutanoate <=> (R)-3-Hydroxy-3-methyl-2-oxopentanoate (R05069, EC 1.1.1.86). Catalysed by ketol-acid reductoisomerase: Palpr_0140.
8) (R)-3-Hydroxy-3-methyl-2-oxopentanoate => (R)-2,3-Dihydroxy-3-methylpentanoate. (R)-2,3-Dihydroxy-3-methylpentanoate + NADP+ <=> (R)-3-Hydroxy-3-methyl-2-oxopentanoate + NADPH + H+ (R05068, EC 1.1.1.86). Catalysed by ketol-acid reductoisomerase: Palpr_0140.
9) (R)-2,3-Dihydroxy-3-methylpentanoate => (S)-3-Methyl-2-oxopentanoic acid. (R)-2,3-Dihydroxy-3-methylpentanoate <=> (S)-3-Methyl-2-oxopentanoic acid + H2O (R05070, EC 4.2.1.9). Catalysed by dihydroxy-acid dehydratase: Palpr_0136.
10) (S)-3-Methyl-2-oxopentanoic acid <=> L-Isoleucine. L-Isoleucine + 2-Oxoglutarate <=> (S)-3-Methyl-2-oxopentanoic acid + L-Glutamate (R02199, EC 2.6.1.42). Catalysed by branched-chain amino acid aminotransferase: Palpr_1511.

## Lysine biosynthesis, DAP aminotransferase pathway, aspartate => lysine (module M00527, complete in this genome)
1) L-Aspartate => 4-Phospho-L-aspartate. ATP + L-Aspartate <=> ADP + 4-Phospho-L-aspartate (R00480, EC 2.7.2.4). Catalysed by aspartate kinase: Palpr_0234, Palpr_2973; bifunctional aspartokinase / homoserine dehydrogenase 1: aspartate kinase (Palpr_0165).
2) 4-Phospho-L-aspartate => L-Aspartate 4-semialdehyde. L-Aspartate 4-semialdehyde + Orthophosphate + NADP+ <=> 4-Phospho-L-aspartate + NADPH + H+ (R02291, EC 1.2.1.11). Catalysed by aspartate-semialdehyde dehydrogenase: Palpr_2098.
3) L-Aspartate 4-semialdehyde => (2S,4S)-4-Hydroxy-2,3,4,5-tetrahydrodipicolinate. L-Aspartate 4-semialdehyde + Pyruvate <=> (2S,4S)-4-Hydroxy-2,3,4,5-tetrahydrodipicolinate + H2O (R10147, EC 4.3.3.7). Catalysed by 4-hydroxy-tetrahydrodipicolinate synthase: Palpr_1060.
4) (2S,4S)-4-Hydroxy-2,3,4,5-tetrahydrodipicolinate => 2,3,4,5-Tetrahydrodipicolinate. 2,3,4,5-Tetrahydrodipicolinate + NAD+ + H2O <=> (2S,4S)-4-Hydroxy-2,3,4,5-tetrahydrodipicolinate + NADH + H+ (R04198, EC 1.17.1.8). Catalysed by 4-hydroxy-tetrahydrodipicolinate reductase: Palpr_0778, Palpr_1514. Alternatively: 2,3,4,5-Tetrahydrodipicolinate + NADP+ + H2O <=> (2S,4S)-4-Hydroxy-2,3,4,5-tetrahydrodipicolinate + NADPH + H+ (R04199, EC 1.17.1.8). Catalysed by 4-hydroxy-tetrahydrodipicolinate reductase: Palpr_0778, Palpr_1514.
5) 2,3,4,5-Tetrahydrodipicolinate => LL-2,6-Diaminoheptanedioate. LL-2,6-Diaminoheptanedioate + 2-Oxoglutarate <=> 2,3,4,5-Tetrahydrodipicolinate + L-Glutamate + H2O (R07613, EC 2.6.1.83). Catalysed by LL-diaminopimelate aminotransferase: Palpr_0801, Palpr_1095, Palpr_1524.
6) LL-2,6-Diaminoheptanedioate <=> meso-2,6-Diaminoheptanedioate (R02735, EC 5.1.1.7). Catalysed by diaminopimelate epimerase: Palpr_1094.
7) meso-2,6-Diaminoheptanedioate => L-Lysine. meso-2,6-Diaminoheptanedioate <=> L-Lysine + CO2 (R00451, EC 4.1.1.20). Catalysed by diaminopimelate decarboxylase: Palpr_2974.

## Histidine biosynthesis, PRPP => histidine (module M00026, complete in this genome)
1) 5-Phospho-alpha-D-ribose 1-diphosphate => 1-(5-Phospho-D-ribosyl)-ATP. 1-(5-Phospho-D-ribosyl)-ATP + Diphosphate <=> ATP + 5-Phospho-alpha-D-ribose 1-diphosphate (R01071, EC 2.4.2.17). Catalysed by ATP phosphoribosyltransferase: Palpr_1208.
2) 1-(5-Phospho-D-ribosyl)-ATP => Phosphoribosyl-AMP. 1-(5-Phospho-D-ribosyl)-ATP + H2O <=> Phosphoribosyl-AMP + Diphosphate (R04035, EC 3.6.1.31). Catalysed by phosphoribosyl-AMP cyclohydrolase / phosphoribosyl-ATP pyrophosphohydrolase: phosphoribosyl-AMP cyclohydrolase (Palpr_0857).
3) Phosphoribosyl-AMP => 5-(5-Phospho-D-ribosylaminoformimino)-1-(5-phosphoribosyl)-imidazole-4-carboxamide. Phosphoribosyl-AMP + H2O <=> 5-(5-Phospho-D-ribosylaminoformimino)-1-(5-phosphoribosyl)-imidazole-4-carboxamide (R04037, EC 3.5.4.19). Catalysed by phosphoribosyl-AMP cyclohydrolase / phosphoribosyl-ATP pyrophosphohydrolase: phosphoribosyl-AMP cyclohydrolase.
4) 5-(5-Phospho-D-ribosylaminoformimino)-1-(5-phosphoribosyl)-imidazole-4-carboxamide <=> N-(5'-Phospho-D-1'-ribulosylformimino)-5-amino-1-(5''-phospho-D-ribosyl)-4-imidazolecarboxamide (R04640, EC 5.3.1.16). Catalysed by phosphoribosylformimino-5-aminoimidazole carboxamide ribotide isomerase: Palpr_0743.
5) N-(5'-Phospho-D-1'-ribulosylformimino)-5-amino-1-(5''-phospho-D-ribosyl)-4-imidazolecarboxamide => D-erythro-1-(Imidazol-4-yl)glycerol 3-phosphate. N-(5'-Phospho-D-1'-ribulosylformimino)-5-amino-1-(5''-phospho-D-ribosyl)-4-imidazolecarboxamide + L-Glutamine <=> D-erythro-1-(Imidazol-4-yl)glycerol 3-phosphate + 1-(5'-Phosphoribosyl)-5-amino-4-imidazolecarboxamide + L-Glutamate (R04558, EC 4.3.2.10). Catalysed by imidazole glycerol-phosphate synthase subunit HisF: Palpr_1159; imidazole glycerol-phosphate synthase subunit HisH: Palpr_1300.
6) D-erythro-1-(Imidazol-4-yl)glycerol 3-phosphate => 3-(Imidazol-4-yl)-2-oxopropyl phosphate. D-erythro-1-(Imidazol-4-yl)glycerol 3-phosphate <=> 3-(Imidazol-4-yl)-2-oxopropyl phosphate + H2O (R03457, EC 4.2.1.19). Catalysed by imidazoleglycerol-phosphate dehydratase / histidinol-phosphatase: Palpr_1349.
7) 3-(Imidazol-4-yl)-2-oxopropyl phosphate => L-Histidinol phosphate. L-Histidinol phosphate + 2-Oxoglutarate <=> 3-(Imidazol-4-yl)-2-oxopropyl phosphate + L-Glutamate (R03243, EC 2.6.1.9). Catalysed by histidinol-phosphate aminotransferase: Palpr_3041.
8) L-Histidinol phosphate => L-Histidinol. L-Histidinol phosphate + H2O <=> L-Histidinol + Orthophosphate (R03013, EC 3.1.3.15). Catalysed by imidazoleglycerol-phosphate dehydratase / histidinol-phosphatase: Palpr_1349; histidinol-phosphatase (PHP family): Palpr_0756.
9) L-Histidinol => L-Histidinal. L-Histidinol + NAD+ <=> L-Histidinal + NADH + H+ (R03012, EC 1.1.1.23). Catalysed by histidinol dehydrogenase: Palpr_3042.
10) L-Histidinal => L-Histidine. L-Histidinal + H2O + NAD+ <=> L-Histidine + NADH + H+ (R01163, EC 1.1.1.23). Catalysed by histidinol dehydrogenase: Palpr_3042.

## Tryptophan biosynthesis, chorismate => tryptophan (module M00023, complete in this genome)
1) Chorismate => Anthranilate. Chorismate + Ammonia <=> Anthranilate + Pyruvate + H2O (R00985, EC 4.1.3.27). Catalysed by anthranilate synthase component I: Palpr_2891; anthranilate synthase component II: Palpr_2892. Alternatively: Chorismate + L-Glutamine <=> Anthranilate + Pyruvate + L-Glutamate (R00986, EC 4.1.3.27). Catalysed by anthranilate synthase component I: Palpr_2891; anthranilate synthase component II: Palpr_2892.
2) Anthranilate => N-(5-Phospho-D-ribosyl)anthranilate. N-(5-Phospho-D-ribosyl)anthranilate + Diphosphate <=> Anthranilate + 5-Phospho-alpha-D-ribose 1-diphosphate (R01073, EC 2.4.2.18). Catalysed by anthranilate phosphoribosyltransferase: Palpr_2893.
3) N-(5-Phospho-D-ribosyl)anthranilate <=> 1-(2-Carboxyphenylamino)-1-deoxy-D-ribulose 5-phosphate (R03509, EC 5.3.1.24). Catalysed by phosphoribosylanthranilate isomerase: Palpr_2895.
4) 1-(2-Carboxyphenylamino)-1-deoxy-D-ribulose 5-phosphate => Indoleglycerol phosphate. 1-(2-Carboxyphenylamino)-1-deoxy-D-ribulose 5-phosphate <=> Indoleglycerol phosphate + CO2 + H2O (R03508, EC 4.1.1.48). Catalysed by indole-3-glycerol phosphate synthase: Palpr_2894.
5) Indoleglycerol phosphate => L-Tryptophan. L-Serine + Indoleglycerol phosphate <=> L-Tryptophan + D-Glyceraldehyde 3-phosphate + H2O (R02722, EC 4.2.1.20). Catalysed by tryptophan synthase alpha chain: Palpr_2896; tryptophan synthase beta chain: Palpr_2890; tryptophan synthase beta chain: Palpr_0681.

## Glycolysis, core module involving three-carbon compounds (module M00002, complete in this genome)
1) Glycerone phosphate <=> D-Glyceraldehyde 3-phosphate. D-Glyceraldehyde 3-phosphate <=> Glycerone phosphate (R01015, EC 5.3.1.1). Catalysed by triosephosphate isomerase (TIM): Palpr_1264.
2) D-Glyceraldehyde 3-phosphate <=> 3-Phospho-D-glyceroyl phosphate. D-Glyceraldehyde 3-phosphate + Orthophosphate + NAD+ <=> 3-Phospho-D-glyceroyl phosphate + NADH + H+ (R01061, EC 1.2.1.12). Catalysed by glyceraldehyde 3-phosphate dehydrogenase (phosphorylating): Palpr_1378.
3) 3-Phospho-D-glyceroyl phosphate <=> 3-Phospho-D-glycerate. ATP + 3-Phospho-D-glycerate <=> ADP + 3-Phospho-D-glyceroyl phosphate (R01512, EC 2.7.2.3). Catalysed by phosphoglycerate kinase: Palpr_2610.
4) 3-Phospho-D-glycerate <=> 2-Phospho-D-glycerate. 2-Phospho-D-glycerate <=> 3-Phospho-D-glycerate (R01518, EC 5.4.2.12). Catalysed by 2,3-bisphosphoglycerate-independent phosphoglycerate mutase: Palpr_1746; 2,3-bisphosphoglycerate-independent phosphoglycerate mutase: Palpr_2750.
5) 2-Phospho-D-glycerate <=> Phosphoenolpyruvate. 2-Phospho-D-glycerate <=> Phosphoenolpyruvate + H2O (R00658, EC 4.2.1.11). Catalysed by enolase 1/2/3: Palpr_1047.
6) Phosphoenolpyruvate => Pyruvate. ATP + Pyruvate <=> ADP + Phosphoenolpyruvate (R00200, EC 2.7.1.40). Catalysed by pyruvate kinase: Palpr_2245.

## Ornithine biosynthesis, glutamate => ornithine (module M00028, complete in this genome)
1) L-Glutamate => N-Acetyl-L-glutamate. Acetyl-CoA + L-Glutamate <=> CoA + N-Acetyl-L-glutamate (R00259, EC 2.3.1.1). Catalysed by amino-acid N-acetyltransferase: Palpr_1807.
2) N-Acetyl-L-glutamate => N-Acetyl-L-glutamate 5-phosphate. ATP + N-Acetyl-L-glutamate <=> ADP + N-Acetyl-L-glutamate 5-phosphate (R02649, EC 2.7.2.8). Catalysed by acetylglutamate kinase: Palpr_1695.
3) N-Acetyl-L-glutamate 5-phosphate => N-Acetyl-L-glutamate 5-semialdehyde. N-Acetyl-L-glutamate 5-semialdehyde + Orthophosphate + NADP+ <=> N-Acetyl-L-glutamate 5-phosphate + NADPH + H+ (R03443, EC 1.2.1.38). Catalysed by N-acetyl-gamma-glutamyl-phosphate reductase: Palpr_1989.
4) N-Acetyl-L-glutamate 5-semialdehyde => N-Acetylornithine. N-Acetylornithine + 2-Oxoglutarate <=> N-Acetyl-L-glutamate 5-semialdehyde + L-Glutamate (R02283, EC 2.6.1.11). Catalysed by acetylornithine/N-succinyldiaminopimelate aminotransferase: Palpr_2180.
5) N-Acetylornithine => L-Ornithine. N-Acetylornithine + H2O <=> Acetate + L-Ornithine (R00669, EC 3.5.1.16). Catalysed by acetylornithine deacetylase: Palpr_1688.

## Pentose phosphate pathway, non-oxidative phase, fructose-6P => ribose-5P (module M00007, complete in this genome)
1) D-Fructose 6-phosphate + D-Glyceraldehyde 3-phosphate <=> D-Erythrose 4-phosphate + D-Xylulose 5-phosphate (R01067, EC 2.2.1.1). Catalysed by transketolase: Palpr_0214.
2) D-Erythrose 4-phosphate + D-Fructose 6-phosphate <=> Sedoheptulose 7-phosphate + D-Glyceraldehyde 3-phosphate. Sedoheptulose 7-phosphate + D-Glyceraldehyde 3-phosphate <=> D-Erythrose 4-phosphate + D-Fructose 6-phosphate (R08575, EC 2.2.1.2). Catalysed by transaldolase: Palpr_2309.
3) Sedoheptulose 7-phosphate + D-Glyceraldehyde 3-phosphate <=> D-Ribose 5-phosphate + D-Xylulose 5-phosphate (R01641, EC 2.2.1.1). Catalysed by transketolase: Palpr_0214.
4) D-Xylulose 5-phosphate <=> D-Ribulose 5-phosphate. D-Ribulose 5-phosphate <=> D-Xylulose 5-phosphate (R01529, EC 5.1.3.1). Catalysed by ribulose-phosphate 3-epimerase: Palpr_2747.
5) D-Ribulose 5-phosphate <=> D-Ribose 5-phosphate. D-Ribose 5-phosphate <=> D-Ribulose 5-phosphate (R01056, EC 5.3.1.6). Catalysed by ribose 5-phosphate isomerase B: Palpr_2218.

## Isoleucine biosynthesis, pyruvate => 2-oxobutanoate (module M00535, complete in this genome)
1) Pyruvate => (R)-2-Methylmalate. Acetyl-CoA + Pyruvate + H2O <=> (R)-2-Methylmalate + CoA (R07399, EC 2.3.3.21). Catalysed by (R)-citramalate synthase: Palpr_0056.
2) (R)-2-Methylmalate => 2-Methylmaleate. (R)-2-Methylmalate <=> 2-Methylmaleate + H2O (R03896, EC 4.2.1.35). Catalysed by 3-isopropylmalate/(R)-2-methylmalate dehydratase large subunit: Palpr_0053; 3-isopropylmalate/(R)-2-methylmalate dehydratase small subunit: Palpr_0055.
3) 2-Methylmaleate => D-erythro-3-Methylmalate. 2-Methylmaleate + H2O <=> D-erythro-3-Methylmalate (R03898, EC 4.2.1.35). Catalysed by 3-isopropylmalate/(R)-2-methylmalate dehydratase large subunit: Palpr_0053; 3-isopropylmalate/(R)-2-methylmalate dehydratase small subunit: Palpr_0055.
4) D-erythro-3-Methylmalate => 2-Oxobutanoate. 2-Oxobutanoate + CO2 + NADH + H+ <=> D-erythro-3-Methylmalate + NAD+ (R00994, EC 1.1.1.85). Catalysed by 3-isopropylmalate dehydrogenase: Palpr_0058.

## Serine biosynthesis, glycerate-3P => serine (module M00020, complete in this genome)
1) 3-Phospho-D-glycerate <=> 3-Phosphonooxypyruvate. 3-Phospho-D-glycerate + NAD+ <=> 3-Phosphonooxypyruvate + NADH + H+ (R01513, EC 1.1.1.95). Catalysed by D-3-phosphoglycerate dehydrogenase / 2-oxoglutarate reductase: Palpr_1740.
2) 3-Phosphonooxypyruvate <=> O-Phospho-L-serine. O-Phospho-L-serine + 2-Oxoglutarate <=> 3-Phosphonooxypyruvate + L-Glutamate (R04173, EC 2.6.1.52). Catalysed by phosphoserine aminotransferase: Palpr_1741.
3) O-Phospho-L-serine => L-Serine. O-Phospho-L-serine + H2O <=> L-Serine + Orthophosphate (R00582, EC 3.1.3.3). Catalysed by phosphoserine phosphatase: Palpr_1201.

## Citrate cycle, first carbon oxidation, oxaloacetate => 2-oxoglutarate (module M00010, complete in this genome)
1) Oxaloacetate + Acetyl-CoA => Citrate. Citrate + CoA <=> Acetyl-CoA + H2O + Oxaloacetate (R00351, EC 2.3.3.1). Catalysed by citrate synthase: Palpr_1042.
2) Citrate => Isocitrate. Citrate <=> cis-Aconitate + H2O (R01325, EC 4.2.1.3). Catalysed by aconitate hydratase: Palpr_1041. Then: Isocitrate <=> cis-Aconitate + H2O (R01900, EC 4.2.1.3). Catalysed by aconitate hydratase: Palpr_1041. Alternatively: Citrate <=> Isocitrate (R01324, EC 4.2.1.3). Catalysed by aconitate hydratase: Palpr_1041.
3) Isocitrate => 2-Oxoglutarate. Isocitrate + NADP+ <=> Oxalosuccinate + NADPH + H+ (R01899, EC 1.1.1.42). Catalysed by isocitrate dehydrogenase: Palpr_1044. Then: Oxalosuccinate <=> 2-Oxoglutarate + CO2 (R00268, EC 1.1.1.42). Catalysed by isocitrate dehydrogenase: Palpr_1044. Alternatively: Isocitrate + NADP+ <=> 2-Oxoglutarate + CO2 + NADPH + H+ (R00267, EC 1.1.1.42). Catalysed by isocitrate dehydrogenase: Palpr_1044.

## Proline biosynthesis, glutamate => proline (module M00015, complete in this genome)
1) L-Glutamate => L-Glutamyl 5-phosphate. ATP + L-Glutamate <=> ADP + L-Glutamyl 5-phosphate (R00239, EC 2.7.2.11). Catalysed by glutamate 5-kinase: Palpr_1703.
2) L-Glutamyl 5-phosphate => L-Glutamate 5-semialdehyde. L-Glutamate 5-semialdehyde + Orthophosphate + NADP+ <=> L-Glutamyl 5-phosphate + NADPH + H+ (R03313, EC 1.2.1.41). Catalysed by glutamate-5-semialdehyde dehydrogenase: Palpr_1702.
3) L-Glutamate 5-semialdehyde => (S)-1-Pyrroline-5-carboxylate. L-Glutamate 5-semialdehyde <=> (S)-1-Pyrroline-5-carboxylate + H2O (R03314). Non-enzymatic.
4) (S)-1-Pyrroline-5-carboxylate => L-Proline. L-Proline + NADP+ <=> (S)-1-Pyrroline-5-carboxylate + NADPH + H+ (R01251, EC 1.5.1.2). Catalysed by pyrroline-5-carboxylate reductase: Palpr_2013.

## Cysteine biosynthesis, serine => cysteine (module M00021, complete in this genome)
1) L-Serine => O-Acetyl-L-serine. L-Serine + Acetyl-CoA <=> O-Acetyl-L-serine + CoA (R00586, EC 2.3.1.30). Catalysed by serine O-acetyltransferase: Palpr_1595, Palpr_2320, Palpr_2398.
2) O-Acetyl-L-serine + Hydrogen sulfide => L-Cysteine. O-Acetyl-L-serine + Hydrogen sulfide <=> L-Cysteine + Acetate (R00897, EC 2.5.1.47). Catalysed by cysteine synthase: Palpr_1589, Palpr_1608, Palpr_2587.

## Methionine biosynthesis, aspartate => homoserine => methionine (module M00017, partly present)
1) L-Aspartate => 4-Phospho-L-aspartate. Reaction R00480 (Palpr_0234, Palpr_2973, aspartate kinase), as in step 1 of module M00527.
2) 4-Phospho-L-aspartate => L-Aspartate 4-semialdehyde. Reaction R02291 (Palpr_2098), as in step 2 of module M00527.
3) L-Aspartate 4-semialdehyde => L-Homoserine. L-Homoserine + NAD+ <=> L-Aspartate 4-semialdehyde + NADH + H+ (R01773, EC 1.1.1.3). Catalysed by bifunctional aspartokinase / homoserine dehydrogenase 1: aspartate kinase. Alternatively: L-Homoserine + NADP+ <=> L-Aspartate 4-semialdehyde + NADPH + H+ (R01775, EC 1.1.1.3). Catalysed by bifunctional aspartokinase / homoserine dehydrogenase 1: aspartate kinase.
4) L-Homoserine => O-Succinyl-L-homoserine. Succinyl-CoA + L-Homoserine <=> CoA + O-Succinyl-L-homoserine (R01777, EC 2.3.1.46). Catalysed by homoserine O-succinyltransferase/O-acetyltransferase: Palpr_0193.
5) O-Succinyl-L-homoserine => L-Cystathionine. Reaction R03260. No gene is listed for this step.
6) From the product of step 3: L-Homoserine => O-Phospho-L-homoserine. Reaction R01771. No gene is listed for this step.
7) O-Phospho-L-homoserine => L-Cystathionine. Reaction R13363. No gene is listed for this step.
8) L-Cystathionine => L-Homocysteine. L-Cystathionine + H2O <=> L-Homocysteine + Ammonia + Pyruvate (R01286, EC 4.4.1.13). Catalysed by cysteine-S-conjugate beta-lyase: Palpr_1351.
9) L-Homocysteine => L-Methionine. 5-Methyltetrahydrofolate + L-Homocysteine <=> Tetrahydrofolate + L-Methionine (R00946, EC 2.1.1.13). Catalysed by 5-methyltetrahydrofolate--homocysteine methyltransferase: Palpr_1747.

## Arginine biosynthesis, glutamate => acetylcitrulline => arginine (module M00845, partly present)
1) L-Glutamate => N-Acetyl-L-glutamate. Reaction R00259 (Palpr_1807), as in step 1 of module M00028.
2) N-Acetyl-L-glutamate => N-Acetyl-L-glutamate 5-phosphate. Reaction R02649 (Palpr_1695), as in step 2 of module M00028.
3) N-Acetyl-L-glutamate 5-phosphate => N-Acetyl-L-glutamate 5-semialdehyde. Reaction R03443 (Palpr_1989), as in step 3 of module M00028.
4) N-Acetyl-L-glutamate 5-semialdehyde => N-Acetylornithine. Reaction R02283 (Palpr_2180), as in step 4 of module M00028.
5) N-Acetylornithine + Carbamoyl phosphate => N-Acetyl-L-citrulline. Reaction R07245. No gene is listed for this step.
6) N-Acetyl-L-citrulline => L-Citrulline. N-Acetyl-L-citrulline + H2O <=> Acetate + L-Citrulline (R09107, EC 3.5.1.16). Catalysed by acetylornithine deacetylase: Palpr_1688.
7) L-Citrulline + L-Aspartate => N-(L-Arginino)succinate. ATP + L-Citrulline + L-Aspartate <=> AMP + Diphosphate + N-(L-Arginino)succinate (R01954, EC 6.3.4.5). Catalysed by argininosuccinate synthase: Palpr_1897.
8) N-(L-Arginino)succinate => L-Arginine + Fumarate. N-(L-Arginino)succinate <=> Fumarate + L-Arginine (R01086, EC 4.3.2.1). Catalysed by argininosuccinate lyase: Palpr_1906.

## Shikimate pathway, phosphoenolpyruvate + erythrose-4P => chorismate (module M00022, partly present)
1) Phosphoenolpyruvate + D-Erythrose 4-phosphate => 2-Dehydro-3-deoxy-D-arabino-heptonate 7-phosphate. Reaction R01826. No gene is listed for this step.
2) 2-Dehydro-3-deoxy-D-arabino-heptonate 7-phosphate => 3-Dehydroquinate. 2-Dehydro-3-deoxy-D-arabino-heptonate 7-phosphate <=> 3-Dehydroquinate + Orthophosphate (R03083, EC 4.2.3.4). Catalysed by 3-dehydroquinate synthase: Palpr_1516.
3) 3-Dehydroquinate => 3-Dehydroshikimate. 3-Dehydroquinate <=> 3-Dehydroshikimate + H2O (R03084, EC 4.2.1.10). Catalysed by 3-dehydroquinate dehydratase II: Palpr_2246.
4) 3-Dehydroshikimate => Shikimate. Reaction R02413. No gene is listed for this step.
5) Shikimate => Shikimate 3-phosphate. ATP + Shikimate <=> ADP + Shikimate 3-phosphate (R02412, EC 2.7.1.71). Catalysed by shikimate kinase: Palpr_1843.
6) Shikimate 3-phosphate => 5-O-(1-Carboxyvinyl)-3-phosphoshikimate. Phosphoenolpyruvate + Shikimate 3-phosphate <=> Orthophosphate + 5-O-(1-Carboxyvinyl)-3-phosphoshikimate (R03460, EC 2.5.1.19). Catalysed by 3-phosphoshikimate 1-carboxyvinyltransferase: Palpr_2791.
7) 5-O-(1-Carboxyvinyl)-3-phosphoshikimate => Chorismate. 5-O-(1-Carboxyvinyl)-3-phosphoshikimate <=> Chorismate + Orthophosphate (R01714, EC 4.2.3.5). Catalysed by chorismate synthase: Palpr_3050.

## Phenylalanine biosynthesis, chorismate => phenylpyruvate => phenylalanine (module M00024, partly present)
1) Chorismate <=> Prephenate (R01715, EC 5.4.99.5). Catalysed by chorismate mutase: Palpr_1523.
2) Prephenate => Phenylpyruvate. Prephenate <=> Phenylpyruvate + H2O + CO2 (R01373, EC 4.2.1.51). Catalysed by prephenate dehydratase: Palpr_1525.
3) Phenylpyruvate => L-Phenylalanine. L-Phenylalanine + 2-Oxoglutarate <=> Phenylpyruvate + L-Glutamate (R00694, EC 2.6.1.1, 2.6.1.9). Catalysed by aspartate aminotransferase: Palpr_1065, Palpr_2603; histidinol-phosphate aminotransferase: Palpr_3041.

## Formaldehyde assimilation, ribulose monophosphate pathway (module M00345, partly present)
1) D-Ribulose 5-phosphate + Formaldehyde <=> D-arabino-Hex-3-ulose 6-phosphate. Reaction R05338. No gene is listed for this step.
2) D-arabino-Hex-3-ulose 6-phosphate <=> D-Fructose 6-phosphate. Reaction R05339. No gene is listed for this step.
3) D-Fructose 6-phosphate <=> D-Fructose 1,6-bisphosphate. ATP + D-Fructose 6-phosphate <=> ADP + D-Fructose 1,6-bisphosphate (R00756, EC 2.7.1.11). Catalysed by 6-phosphofructokinase 1: Palpr_2798.
4) D-Fructose 1,6-bisphosphate <=> D-Glyceraldehyde 3-phosphate. D-Fructose 1,6-bisphosphate <=> Glycerone phosphate + D-Glyceraldehyde 3-phosphate (R01068, EC 4.1.2.13). Catalysed by fructose-bisphosphate aldolase, class II: Palpr_1919, Palpr_1922.

## Further reactions
- N-Succinyl-2-L-amino-6-oxoheptanedioate => N-Succinyl-LL-2,6-diaminoheptanedioate. N-Succinyl-LL-2,6-diaminoheptanedioate + 2-Oxoglutarate <=> N-Succinyl-2-L-amino-6-oxoheptanedioate + L-Glutamate (R04475, EC 2.6.1.17). Catalysed by acetylornithine/N-succinyldiaminopimelate aminotransferase: Palpr_2180.
- L-Methionine => S-Adenosyl-L-methionine. Orthophosphate + Diphosphate + S-Adenosyl-L-methionine <=> ATP + L-Methionine + H2O (R00177, EC 2.5.1.6). Catalysed by S-adenosylmethionine synthetase: Palpr_1236.
- S-Adenosyl-L-homocysteine => S-Ribosyl-L-homocysteine. S-Adenosyl-L-homocysteine + H2O <=> S-Ribosyl-L-homocysteine + Adenine (R00194, EC 3.2.2.9). Catalysed by adenosylhomocysteine nucleosidase: Palpr_0647.
- O-Phospho-L-homoserine => L-Threonine. O-Phospho-L-homoserine + H2O <=> L-Threonine + Orthophosphate (R01466, EC 4.2.3.1). Catalysed by threonine synthase: Palpr_2751.
- 3-(4-Hydroxyphenyl)pyruvate => L-Tyrosine. L-Tyrosine + 2-Oxoglutarate <=> 3-(4-Hydroxyphenyl)pyruvate + L-Glutamate (R00734, EC 2.6.1.1, 2.6.1.9). Catalysed by aspartate aminotransferase: Palpr_1065, Palpr_2603; histidinol-phosphate aminotransferase: Palpr_3041.
- L-Arogenate => L-Phenylalanine. L-Arogenate <=> L-Phenylalanine + H2O + CO2 (R00691, EC 4.2.1.51). Catalysed by prephenate dehydratase: Palpr_1525.
- D-Ribose 5-phosphate => 5-Phospho-alpha-D-ribose 1-diphosphate. ATP + D-Ribose 5-phosphate <=> AMP + 5-Phospho-alpha-D-ribose 1-diphosphate (R01049, EC 2.7.6.1). Catalysed by ribose-phosphate pyrophosphokinase: Palpr_0896.
- Pyruvate => Oxaloacetate. ATP + Pyruvate + HCO3- <=> ADP + Orthophosphate + Oxaloacetate (R00344, EC 6.4.1.1). Catalysed by pyruvate carboxylase subunit B: Palpr_0912.
- 3-Methyl-2-oxobutanoic acid => alpha-Isopropylmalate. alpha-Isopropylmalate + CoA <=> Acetyl-CoA + 3-Methyl-2-oxobutanoic acid + H2O (R01213, EC 2.3.3.13). Catalysed by 2-isopropylmalate synthase: Palpr_0052.
- alpha-Isopropylmalate => (2R,3S)-3-Isopropylmalate. (2R,3S)-3-Isopropylmalate <=> alpha-Isopropylmalate (R10170, EC 4.2.1.33). Catalysed by 3-isopropylmalate/(R)-2-methylmalate dehydratase large subunit: Palpr_0053; 3-isopropylmalate/(R)-2-methylmalate dehydratase small subunit: Palpr_0055.
- (2R,3S)-3-Isopropylmalate => 4-Methyl-2-oxopentanoate. (2R,3S)-3-Isopropylmalate + NAD+ <=> 4-Methyl-2-oxopentanoate + CO2 + NADH + H+ (R10052, EC 1.1.1.85). Catalysed by 3-isopropylmalate dehydrogenase: Palpr_0058.
- L-Aspartate <=> Oxaloacetate. L-Aspartate + 2-Oxoglutarate <=> Oxaloacetate + L-Glutamate (R00355, EC 2.6.1.1). Catalysed by aspartate aminotransferase: Palpr_1065, Palpr_2603.
- L-Aspartate => L-Asparagine. ATP + L-Aspartate + Ammonia <=> AMP + Diphosphate + L-Asparagine (R00483, EC 6.3.1.1). Catalysed by aspartate--ammonia ligase: Palpr_0858.
- L-Aspartate => L-Asparagine. ATP + L-Aspartate + L-Glutamine + H2O <=> AMP + Diphosphate + L-Asparagine + L-Glutamate (R00578, EC 6.3.5.4). Catalysed by asparagine synthase (glutamine-hydrolysing): Palpr_1107.
- L-Glutamate => L-Glutamine. ATP + L-Glutamate + Ammonia <=> ADP + Orthophosphate + L-Glutamine (R00253, EC 6.3.1.2). Catalysed by glutamine synthetase: Palpr_1104.
- L-Glutamine => L-Glutamate. 2 L-Glutamate + NADP+ <=> L-Glutamine + 2-Oxoglutarate + NADPH + H+ (R00114, EC 1.4.1.13). Catalysed by glutamate synthase (NADPH) large chain: Palpr_1105; glutamate synthase (NADPH) small chain: Palpr_1106, Palpr_2813.
- L-Threonine <=> Glycine. L-Threonine <=> Glycine + Acetaldehyde (R00751, EC 4.1.2.48). Catalysed by threonine aldolase: Palpr_0590.
- Glycine <=> L-Serine. 5,10-Methylenetetrahydrofolate + Glycine + H2O <=> Tetrahydrofolate + L-Serine (R00945, EC 2.1.2.1). Catalysed by glycine hydroxymethyltransferase: Palpr_0486.
- L-Serine => Pyruvate. L-Serine <=> Pyruvate + Ammonia (R00220, EC 4.3.1.17). Catalysed by L-serine dehydratase: Palpr_0296.
- (S)-1-Pyrroline-5-carboxylate => L-Proline. L-Proline + NAD+ <=> (S)-1-Pyrroline-5-carboxylate + NADH + H+ (R01248, EC 1.5.1.2). Catalysed by pyrroline-5-carboxylate reductase: Palpr_2013.
- O-Phospho-L-serine => L-Cysteine. O-Phospho-L-serine + Hydrogen sulfide <=> L-Cysteine + Orthophosphate (R07274, EC 2.5.1.47). Catalysed by cysteine synthase: Palpr_1589, Palpr_1608, Palpr_2587.
- L-Histidinol => L-Histidine. L-Histidinol + 2 NAD+ + H2O <=> L-Histidine + 2 NADH + 2 H+ (R01158, EC 1.1.1.23). Catalysed by histidinol dehydrogenase: Palpr_3042.
- L-Leucine <=> 4-Methyl-2-oxopentanoate. L-Leucine + 2-Oxoglutarate <=> 4-Methyl-2-oxopentanoate + L-Glutamate (R01090, EC 2.6.1.42). Catalysed by branched-chain amino acid aminotransferase: Palpr_1511.

## Modules complete in this genome
- Lysine biosynthesis, DAP aminotransferase pathway, aspartate => lysine (M00527)
- Valine/isoleucine biosynthesis, pyruvate => valine / 2-oxobutanoate => isoleucine (M00019)
- Serine biosynthesis, glycerate-3P => serine (M00020)
- Cysteine biosynthesis, serine => cysteine (M00021)
- Tryptophan biosynthesis, chorismate => tryptophan (M00023)
- Histidine biosynthesis, PRPP => histidine (M00026)
- Ornithine biosynthesis, glutamate => ornithine (M00028)
- Citrate cycle, first carbon oxidation, oxaloacetate => 2-oxoglutarate (M00010)
- Glycolysis, core module involving three-carbon compounds (M00002)
- PRPP biosynthesis, ribose-5P => PRPP (M00005)
- Pentose phosphate pathway, non-oxidative phase, fructose-6P => ribose-5P (M00007)
- Proline biosynthesis, glutamate => proline (M00015)
- Isoleucine biosynthesis, pyruvate => 2-oxobutanoate (M00535)
- Leucine biosynthesis, 2-oxoisovalerate => 2-oxoisocaproate (M00432)
